218496.4 (emmamglass/reconstructor): poly(ribitol phosphate) wall teichoic acid biosynthesis I (B. subtilis)
Organism: Tropheryma whipplei TW08/27
3 reactions.
The model file names no subsystems; reactions are grouped by the subsystem or pathway that their identifiers have in BiGG, VMH, KEGG or MetaCyc, so a group may be only a fragment of its pathway.

1. Udp-N-Acetyl-D-Mannosamine:N-Acetyl-Beta-D-Glucosaminyldiphosphoundecaprenol Beta-1,4-N-Acetylmannosaminyltransferase (rxn03852_c), EC 2.4.1.187
   Undecaprenyl diphospho N-acetyl-glucosamine + UDP-N-acetyl-D-mannosamine <=> N-Acetyl-beta-D-mannosaminyl-1,4-N-acetyl-D- glucosaminyldiphosphoundecaprenol + UDP  (cytosol)

2. TEICHOICSYN3-RXN (rxn27283_c), EC 2.7.8.-, 2.7.8.44
   CDPglycerol + N-Acetyl-beta-D-mannosaminyl-1,4-N-acetyl-D- glucosaminyldiphosphoundecaprenol <=> 4-O-[(2R)-glycerophospho]-N-acetyl-beta-D-mannosaminyl-(1->4)-N-acetyl-alpha-D-glucosaminyl-diphospho-ditrans,octacis-undecaprenol + CMP + H+  (cytosol)

3. D-ribitol-5-phosphate:NAD(P)+ 2-oxidoreductase (rxn20778_c), EC 1.1.1.137
   Ribitol 5-phosphate + NAD(P)+ <=> H+ + D-Ribulose5-phosphate + NADH-P-OR-NOP  (cytosol)